One subsystem of EMBL GEMs Acetivibrio cellulolyticus CD2, a genome-scale metabolic model of Acetivibrio cellulolyticus CD2: 84 reactions and 26 genes.
The model file names no subsystems; reactions are grouped by the subsystem or pathway that their identifiers have in BiGG, VMH, KEGG or MetaCyc, so a group may be only a fragment of its pathway.

reaction | equation | compartment | EC | gene rule | PMID
1,2 diacylglycerol transport via flipping (periplasm to cytoplasm, n-C12:0) | 1,2-Diacyl-sn-glycerol (didodecanoyl, n-C12:0) [periplasm] → 1,2-Diacyl-sn-glycerol (didodecanoyl, n-C12:0) [cytosol] | several | - | - | -
1,2 diacylglycerol transport via flipping (periplasm to cytoplasm, n-C14:0) | 1,2-Diacyl-sn-glycerol (ditetradecanoyl, n-C14:0) [periplasm] → 1,2-Diacyl-sn-glycerol (ditetradecanoyl, n-C14:0) [cytosol] | several | - | - | -
1,2 diacylglycerol transport via flipping (periplasm to cytoplasm, n-C14:1) | 1,2-Diacyl-sn-glycerol (ditetradec-7-enoyl, n-C14:1) [periplasm] → 1,2-Diacyl-sn-glycerol (ditetradec-7-enoyl, n-C14:1) [cytosol] | several | - | - | -
1,2 diacylglycerol transport via flipping (periplasm to cytoplasm, n-C16:0) | 1,2-Diacyl-sn-glycerol (dihexadecanoyl, n-C16:0) [periplasm] → 1,2-Diacyl-sn-glycerol (dihexadecanoyl, n-C16:0) [cytosol] | several | - | - | -
1,2 diacylglycerol transport via flipping (periplasm to cytoplasm, n-C16:1) | 1,2-Diacyl-sn-glycerol (dihexadec-9-enoyl, n-C16:1) [periplasm] → 1,2-Diacyl-sn-glycerol (dihexadec-9-enoyl, n-C16:1) [cytosol] | several | - | - | -
1,2 diacylglycerol transport via flipping (periplasm to cytoplasm, n-C18:0) | 1,2-Diacyl-sn-glycerol (dioctadecanoyl, n-C18:0) [periplasm] → 1,2-Diacyl-sn-glycerol (dioctadecanoyl, n-C18:0) [cytosol] | several | - | - | -
1,2 diacylglycerol transport via flipping (periplasm to cytoplasm, n-C18:1) | 1,2-Diacyl-sn-glycerol (dioctadec-11-enoyl, n-C18:1) [periplasm] → 1,2-Diacyl-sn-glycerol (dioctadec-11-enoyl, n-C18:1) [cytosol] | several | - | - | -
2-Acyl-sn-glycero-3-phosphoethanolamine (n-C12:0) transporter via facilitated diffusion (periplasm) | 2-Acyl-sn-glycero-3-phosphoethanolamine (n-C12:0) [periplasm] → 2-Acyl-sn-glycero-3-phosphoethanolamine (n-C12:0) [cytosol] | several | - | - | -
2-Acyl-sn-glycero-3-phosphoethanolamine (n-C14:0) transporter via facilitated diffusion (periplasm) | 2-Acyl-sn-glycero-3-phosphoethanolamine (n-C14:0) [periplasm] → 2-Acyl-sn-glycero-3-phosphoethanolamine (n-C14:0) [cytosol] | several | - | - | -
2-Acyl-sn-glycero-3-phosphoethanolamine (n-C14:1) transporter via facilitated diffusion (periplasm) | 2-Acyl-sn-glycero-3-phosphoethanolamine (n-C14:1) [periplasm] → 2-Acyl-sn-glycero-3-phosphoethanolamine (n-C14:1) [cytosol] | several | - | - | -
2-Acyl-sn-glycero-3-phosphoethanolamine (n-C16:0) transporter via facilitated diffusion (periplasm) | 2-Acyl-sn-glycero-3-phosphoethanolamine (n-C16:0) [periplasm] → 2-Acyl-sn-glycero-3-phosphoethanolamine (n-C16:0) [cytosol] | several | - | - | -
2-Acyl-sn-glycero-3-phosphoethanolamine (n-C16:1) transporter via facilitated diffusion (periplasm) | 2-Acyl-sn-glycero-3-phosphoethanolamine (n-C16:1) [periplasm] → 2-Acyl-sn-glycero-3-phosphoethanolamine (n-C16:1) [cytosol] | several | - | - | -
2-Acyl-sn-glycero-3-phosphoethanolamine (n-C18:0) transporter via facilitated diffusion (periplasm) | 2-Acyl-sn-glycero-3-phosphoethanolamine (n-C18:0) [periplasm] → 2-Acyl-sn-glycero-3-phosphoethanolamine (n-C18:0) [cytosol] | several | - | - | -
2-Acyl-sn-glycero-3-phosphoethanolamine (n-C18:1) transporter via facilitated diffusion (periplasm) | 2-Acyl-sn-glycero-3-phosphoethanolamine (n-C18:1) [periplasm] → 2-Acyl-sn-glycero-3-phosphoethanolamine (n-C18:1) [cytosol] | several | - | - | -
2-Acyl-sn-glycero-3-phosphoglycerol (n-C12:0) transporter via facilitated diffusion (periplasm) | 2-Acyl-sn-glycero-3-phosphoglycerol (n-C12:0) [periplasm] → 2-Acyl-sn-glycero-3-phosphoglycerol (n-C12:0) [cytosol] | several | - | - | -
2-Acyl-sn-glycero-3-phosphoglycerol (n-C14:1) transporter via facilitated diffusion (periplasm) | 2-Acyl-sn-glycero-3-phosphoglycerol (n-C14:1) [periplasm] → 2-Acyl-sn-glycero-3-phosphoglycerol (n-C14:1) [cytosol] | several | - | - | -
2-Acyl-sn-glycero-3-phosphoglycerol (n-C16:1) transporter via facilitated diffusion (periplasm) | 2-Acyl-sn-glycero-3-phosphoglycerol (n-C16:1) [periplasm] → 2-Acyl-sn-glycero-3-phosphoglycerol (n-C16:1) [cytosol] | several | - | - | -
2-Acyl-sn-glycero-3-phosphoglycerol (n-C18:0) transporter via facilitated diffusion (periplasm) | 2-Acyl-sn-glycero-3-phosphoglycerol (n-C18:0) [periplasm] → 2-Acyl-sn-glycero-3-phosphoglycerol (n-C18:0) [cytosol] | several | - | - | -
2-Acyl-sn-glycero-3-phosphoglycerol (n-C18:1) transporter via facilitated diffusion (periplasm) | 2-Acyl-sn-glycero-3-phosphoglycerol (n-C18:1) [periplasm] → 2-Acyl-sn-glycero-3-phosphoglycerol (n-C18:1) [cytosol] | several | - | - | -
3OXOADPt LPAREN pp RPAREN | H+ [periplasm] + 3-Oxoadipate [periplasm] ⇌ H+ [cytosol] + 3-Oxoadipate [cytosol] | several | - | - | -
4 hydroxyphenylacetate transport in via proton symport periplasm | H+ [periplasm] + 4-Hydroxyphenylacetate [periplasm] → H+ [cytosol] + 4-Hydroxyphenylacetate [cytosol] | several | - | WP_010250352.1 | -
4-aminobutyrate transport in via proton symport (periplasm) | 4-Aminobutanoate [periplasm] + H+ [periplasm] → 4-Aminobutanoate [cytosol] + H+ [cytosol] | several | - | WP_010252135.1 | -
Adenine transport via proton symport (reversible) (periplasm) | Adenine [periplasm] + H+ [periplasm] ⇌ Adenine [cytosol] + H+ [cytosol] | several | - | WP_010248309.1 | -
Arsenite transporter via sodium antiport (periplasm) | Arsenite [cytosol] + Sodium [periplasm] → Sodium [cytosol] + Arsenite [periplasm] | several | - | WP_010251855.1 | -
CO2 transporter via diffusion (periplasm) | CO2 [periplasm] ⇌ CO2 [cytosol] | several | - | none (spontaneous) | -
Copper transport via ABC system (periplasm) | ATP [cytosol] + H2O [cytosol] + Cu2+ [periplasm] → ADP [cytosol] + Cu2+ [cytosol] + H+ [cytosol] + Phosphate [cytosol] | several | 3.6.3.4 | WP_010243925.1 and WP_010243927.1 and WP_010243929.1 | -
D-lactate transport via proton symport (periplasm) | H+ [periplasm] + D-Lactate [periplasm] ⇌ H+ [cytosol] + D-Lactate [cytosol] | several | - | WP_010250001.1 | -
Ethanol reversible transport via diffusion (periplasm) | Ethanol [periplasm] ⇌ Ethanol [cytosol] | several | - | none (spontaneous) | -
Fatty-acid--CoA ligase (isovalerate transport via vectoral Co-A coupling) | ATP [cytosol] + CoA [cytosol] + H+ [periplasm] + 3-Methylbutanoic acid [periplasm] → AMP [cytosol] + H+ [cytosol] + Diphosphate [cytosol] + Isovaleryl-CoA [cytosol] | several | - | - | -
Iron (II) transport via ABC system (GTP) (periplasm) | GTP [cytosol] + H2O [cytosol] + Fe2+ [periplasm] → Fe2+ [cytosol] + GDP [cytosol] + H+ [cytosol] + Phosphate [cytosol] | several | - | WP_026073650.1 | -
Iron (III) transport via ABC system (GTP) (periplasm) | GTP [cytosol] + H2O [cytosol] + Fe3+ [periplasm] → Fe3+ [cytosol] + GDP [cytosol] + H+ [cytosol] + Phosphate [cytosol] | several | - | WP_026073650.1 | -
Sn-glycerol-3-phosphoglycerol transport via ABC system (periplasm) | ATP [cytosol] + H2O [cytosol] + Glycerophosphoglycerol [periplasm] → ADP [cytosol] + Glycerophosphoglycerol [cytosol] + H+ [cytosol] + Phosphate [cytosol] | several | - | - | -
D-galacturonate transport via proton symport, reversible (periplasm) | D-Galacturonate [periplasm] + H+ [periplasm] ⇌ D-Galacturonate [cytosol] + H+ [cytosol] | several | - | WP_010246625.1 | -
D-glucuronate transport via proton symport, reversible (periplasm) | D-Glucuronate [periplasm] + H+ [periplasm] ⇌ D-Glucuronate [cytosol] + H+ [cytosol] | several | - | WP_010246625.1 | -
Glycolate transport via proton symport, reversible (periplasm) | Glycolate [periplasm] + H+ [periplasm] ⇌ Glycolate [cytosol] + H+ [cytosol] | several | - | WP_010250001.1 | -
Glycerol transport via channel (periplasm) | Glycerol [cytosol] ⇌ Glycerol [periplasm] | several | - | none (spontaneous) | -
H2O transport via diffusion (periplasm) | H2O [periplasm] ⇌ H2O [cytosol] | several | - | none (spontaneous) | -
Hydrogen transport diffusion (periplasm) | H2 [periplasm] ⇌ H2 [cytosol] | several | - | none (spontaneous) | -
Lactose transport via proton symport (periplasm) | H+ [periplasm] + Lactose [periplasm] ⇌ H+ [cytosol] + Lactose [cytosol] | several | - | WP_010248409.1 | -
Methanol reversible transport via diffusion (periplasm) | Methanol [periplasm] ⇌ Methanol [cytosol] | several | - | none (spontaneous) | -
Nitrogen exchange, diffusion (periplasm) | Nitrogen [periplasm] ⇌ Nitrogen [cytosol] | several | - | - | -
Ammonium transport out via K+ antiport (periplasm) | Potassium [cytosol] + Ammonium [periplasm] → Ammonium [cytosol] + Potassium [periplasm] | several | - | WP_010250925.1 | -
Oxalate:Formate antiporter (periplasm) | Formate [cytosol] + Oxalate [periplasm] ⇌ Oxalate [cytosol] + Formate [periplasm] | several | - | WP_010247594.1 | -
Phosphatidate transport via ABC system (n-C12:0, periplasm) | ATP [cytosol] + H2O [cytosol] + 1,2-didodecanoyl-sn-glycerol 3-phosphate [cytosol] → ADP [cytosol] + H+ [cytosol] + Phosphate [cytosol] + 1,2-didodecanoyl-sn-glycerol 3-phosphate [periplasm] | several | - | WP_010243791.1 or WP_083878374.1 | -
Phosphatidate transport via ABC system (n-C14:0, periplasm) | ATP [cytosol] + H2O [cytosol] + 1,2-ditetradecanoyl-sn-glycerol 3-phosphate [cytosol] → ADP [cytosol] + H+ [cytosol] + Phosphate [cytosol] + 1,2-ditetradecanoyl-sn-glycerol 3-phosphate [periplasm] | several | - | WP_010243791.1 or WP_083878374.1 | -
Phosphatidate transport via ABC system (n-C16:0, periplasm) | ATP [cytosol] + H2O [cytosol] + 1,2-dihexadecanoyl-sn-glycerol 3-phosphate [cytosol] → ADP [cytosol] + H+ [cytosol] + Phosphate [cytosol] + 1,2-dihexadecanoyl-sn-glycerol 3-phosphate [periplasm] | several | - | WP_010243791.1 or WP_083878374.1 | -
Phosphatidate transport via ABC system (n-C16:1, periplasm) | ATP [cytosol] + H2O [cytosol] + 1,2-dihexadec-9-enoyl-sn-glycerol 3-phosphate [cytosol] → ADP [cytosol] + H+ [cytosol] + Phosphate [cytosol] + 1,2-dihexadec-9-enoyl-sn-glycerol 3-phosphate [periplasm] | several | - | WP_010243791.1 or WP_083878374.1 | -
Phosphatidate transport via ABC system (n-C18:0, periplasm) | ATP [cytosol] + H2O [cytosol] + 1,2-dioctadecanoyl-sn-glycerol 3-phosphate [cytosol] → ADP [cytosol] + H+ [cytosol] + Phosphate [cytosol] + 1,2-dioctadecanoyl-sn-glycerol 3-phosphate [periplasm] | several | - | WP_010243791.1 or WP_083878374.1 | -
Phosphatidate transport via ABC system (n-C18:1, periplasm) | ATP [cytosol] + H2O [cytosol] + 1,2-dioctadec-11-enoyl-sn-glycerol 3-phosphate [cytosol] → ADP [cytosol] + H+ [cytosol] + Phosphate [cytosol] + 1,2-dioctadec-11-enoyl-sn-glycerol 3-phosphate [periplasm] | several | - | WP_010243791.1 or WP_083878374.1 | -
Phosphatidylethanolamine transport via ABC system (n-C12:0, periplasm) | ATP [cytosol] + H2O [cytosol] + Phosphatidylethanolamine (didodecanoyl, n-C12:0) [cytosol] → ADP [cytosol] + H+ [cytosol] + Phosphate [cytosol] + Phosphatidylethanolamine (didodecanoyl, n-C12:0) [periplasm] | several | - | WP_010243791.1 or WP_083878374.1 | -
Phosphatidylethanolamine transport via ABC system (n-C14:0, periplasm) | ATP [cytosol] + H2O [cytosol] + Phosphatidylethanolamine (ditetradecanoyl, n-C14:0) [cytosol] → ADP [cytosol] + H+ [cytosol] + Phosphate [cytosol] + Phosphatidylethanolamine (ditetradecanoyl, n-C14:0) [periplasm] | several | - | WP_010243791.1 or WP_083878374.1 | -
Phosphatidylethanolamine transport via ABC system (n-C14:1, periplasm) | ATP [cytosol] + H2O [cytosol] + Phosphatidylethanolamine (ditetradec-7-enoyl, n-C14:1) [cytosol] → ADP [cytosol] + H+ [cytosol] + Phosphate [cytosol] + Phosphatidylethanolamine (ditetradec-7-enoyl, n-C14:1) [periplasm] | several | - | WP_010243791.1 or WP_083878374.1 | -
Phosphatidylethanolamine transport via ABC system (n-C16:0, periplasm) | ATP [cytosol] + H2O [cytosol] + Phosphatidylethanolamine (dihexadecanoyl, n-C16:0) [cytosol] → ADP [cytosol] + H+ [cytosol] + Phosphate [cytosol] + Phosphatidylethanolamine (dihexadecanoyl, n-C16:0) [periplasm] | several | - | WP_010243791.1 or WP_083878374.1 | -
Phosphatidylethanolamine transport via ABC system (n-C16:1, periplasm) | ATP [cytosol] + H2O [cytosol] + Phosphatidylethanolamine (dihexadec-9enoyl, n-C16:1) [cytosol] → ADP [cytosol] + H+ [cytosol] + Phosphate [cytosol] + Phosphatidylethanolamine (dihexadec-9enoyl, n-C16:1) [periplasm] | several | - | WP_010243791.1 or WP_083878374.1 | -
Phosphatidylethanolamine transport via ABC system (n-C18:0, periplasm) | ATP [cytosol] + H2O [cytosol] + Phosphatidylethanolamine (dioctadecanoyl, n-C18:0) [cytosol] → ADP [cytosol] + H+ [cytosol] + Phosphate [cytosol] + Phosphatidylethanolamine (dioctadecanoyl, n-C18:0) [periplasm] | several | - | WP_010243791.1 or WP_083878374.1 | -
Phosphatidylethanolamine transport via ABC system (n-C18:1, periplasm) | ATP [cytosol] + H2O [cytosol] + Phosphatidylethanolamine (dioctadec-11-enoyl, n-C18:1) [cytosol] → ADP [cytosol] + H+ [cytosol] + Phosphate [cytosol] + Phosphatidylethanolamine (dioctadec-11-enoyl, n-C18:1) [periplasm] | several | - | WP_010243791.1 or WP_083878374.1 | -
Phosphatidylglycerol transport via ABC system (n-C12:0, periplasm) | ATP [cytosol] + H2O [cytosol] + Phosphatidylglycerol (didodecanoyl, n-C12:0) [cytosol] → ADP [cytosol] + H+ [cytosol] + Phosphate [cytosol] + Phosphatidylglycerol (didodecanoyl, n-C12:0) [periplasm] | several | - | WP_010243791.1 or WP_083878374.1 | -
Phosphatidylglycerol transport via ABC system (n-C14:0, periplasm) | ATP [cytosol] + H2O [cytosol] + Phosphatidylglycerol (ditetradecanoyl, n-C14:0) [cytosol] → ADP [cytosol] + H+ [cytosol] + Phosphate [cytosol] + Phosphatidylglycerol (ditetradecanoyl, n-C14:0) [periplasm] | several | - | WP_010243791.1 or WP_083878374.1 | -
Phosphatidylglycerol transport via ABC system (n-C14:1, periplasm) | ATP [cytosol] + H2O [cytosol] + Phosphatidylglycerol (ditetradec-7-enoyl, n-C14:1) [cytosol] → ADP [cytosol] + H+ [cytosol] + Phosphate [cytosol] + Phosphatidylglycerol (ditetradec-7-enoyl, n-C14:1) [periplasm] | several | - | WP_010243791.1 or WP_083878374.1 | -
Phosphatidylglycerol transport via ABC system (n-C16:0, periplasm) | ATP [cytosol] + H2O [cytosol] + Phosphatidylglycerol (dihexadecanoyl, n-C16:0) [cytosol] → ADP [cytosol] + H+ [cytosol] + Phosphate [cytosol] + Phosphatidylglycerol (dihexadecanoyl, n-C16:0) [periplasm] | several | - | WP_010243791.1 or WP_083878374.1 | -
Phosphatidylglycerol transport via ABC system (n-C16:1, periplasm) | ATP [cytosol] + H2O [cytosol] + Phosphatidylglycerol (dihexadec-9-enoyl, n-C16:1) [cytosol] → ADP [cytosol] + H+ [cytosol] + Phosphate [cytosol] + Phosphatidylglycerol (dihexadec-9-enoyl, n-C16:1) [periplasm] | several | - | WP_010243791.1 or WP_083878374.1 | -
Phosphatidylglycerol transport via ABC system (n-C18:0, periplasm) | ATP [cytosol] + H2O [cytosol] + Phosphatidylglycerol (dioctadecanoyl, n-C18:0) [cytosol] → ADP [cytosol] + H+ [cytosol] + Phosphate [cytosol] + Phosphatidylglycerol (dioctadecanoyl, n-C18:0) [periplasm] | several | - | WP_010243791.1 or WP_083878374.1 | -
Phosphatidylglycerol transport via ABC system (n-C18:1, periplasm) | ATP [cytosol] + H2O [cytosol] + Phosphatidylglycerol (dioctadec-11-enoyl, n-C18:1) [cytosol] → ADP [cytosol] + H+ [cytosol] + Phosphate [cytosol] + Phosphatidylglycerol (dioctadec-11-enoyl, n-C18:1) [periplasm] | several | - | WP_010243791.1 or WP_083878374.1 | -
Phosphatidylglycerophosphate transport via ABC system (n-C12:0, periplasm) | ATP [cytosol] + H2O [cytosol] + Phosphatidylglycerophosphate (didodecanoyl, n-C12:0) [cytosol] → ADP [cytosol] + H+ [cytosol] + Phosphate [cytosol] + Phosphatidylglycerophosphate (didodecanoyl, n-C12:0) [periplasm] | several | - | WP_010243791.1 or WP_083878374.1 | -
Phosphatidylglycerophosphate transport via ABC system (n-C14:0, periplasm) | ATP [cytosol] + H2O [cytosol] + Phosphatidylglycerophosphate (ditetradecanoyl, n-C14:0) [cytosol] → ADP [cytosol] + H+ [cytosol] + Phosphate [cytosol] + Phosphatidylglycerophosphate (ditetradecanoyl, n-C14:0) [periplasm] | several | - | WP_010243791.1 or WP_083878374.1 | -
Phosphatidylglycerophosphate transport via ABC system (n-C14:1, periplasm) | ATP [cytosol] + H2O [cytosol] + Phosphatidylglycerophosphate (ditetradec-7-enoyl, n-C14:1) [cytosol] → ADP [cytosol] + H+ [cytosol] + Phosphate [cytosol] + Phosphatidylglycerophosphate (ditetradec-7-enoyl, n-C14:1) [periplasm] | several | - | WP_010243791.1 or WP_083878374.1 | -
Phosphatidylglycerophosphate transport via ABC system (n-C16:0, periplasm) | ATP [cytosol] + H2O [cytosol] + Phosphatidylglycerophosphate (dihexadecanoyl, n-C16:0) [cytosol] → ADP [cytosol] + H+ [cytosol] + Phosphate [cytosol] + Phosphatidylglycerophosphate (dihexadecanoyl, n-C16:0) [periplasm] | several | - | WP_010243791.1 or WP_083878374.1 | -
Phosphatidylglycerophosphate transport via ABC system (n-C16:1, periplasm) | ATP [cytosol] + H2O [cytosol] + Phosphatidylglycerophosphate (dihexadec-9-enoyl, n-C16:1) [cytosol] → ADP [cytosol] + H+ [cytosol] + Phosphate [cytosol] + Phosphatidylglycerophosphate (dihexadec-9-enoyl, n-C16:1) [periplasm] | several | - | WP_010243791.1 or WP_083878374.1 | -
Phosphatidylglycerophosphate transport via ABC system (n-C18:0, periplasm) | ATP [cytosol] + H2O [cytosol] + Phosphatidylglycerophosphate (dioctadecanoyl, n-C18:0) [cytosol] → ADP [cytosol] + H+ [cytosol] + Phosphate [cytosol] + Phosphatidylglycerophosphate (dioctadecanoyl, n-C18:0) [periplasm] | several | - | WP_010243791.1 or WP_083878374.1 | -
Phosphatidylglycerophosphate transport via ABC system (n-C18:1, periplasm) | ATP [cytosol] + H2O [cytosol] + Phosphatidylglycerophosphate (dioctadec-11-enoyl, n-C18:1) [cytosol] → ADP [cytosol] + H+ [cytosol] + Phosphate [cytosol] + Phosphatidylglycerophosphate (dioctadec-11-enoyl, n-C18:1) [periplasm] | several | - | WP_010243791.1 or WP_083878374.1 | -
Protoheme transport via ABC system (periplasm) | ATP [cytosol] + H2O [cytosol] + Protoheme [cytosol] → ADP [cytosol] + H+ [cytosol] + Phosphate [cytosol] + Protoheme [periplasm] | several | 3.6.3.41 | WP_010243193.1 and WP_010252113.1 and WP_010252116.1 | -
Phosphate transport in via three Na+ symporter (periplasm) | 3 Sodium [periplasm] + Phosphate [periplasm] → 3 Sodium [cytosol] + Phosphate [cytosol] | several | - | WP_010251366.1 | -
Inorganic diphosphatase (one proton translocation) (periplasm) | H2O [cytosol] + Diphosphate [cytosol] → 2 Phosphate [cytosol] + H+ [periplasm] | several | 3.6.1.1 | WP_010251086.1 | -
H+/Propionate symporter (periplasm) | H+ [periplasm] + Propionate (n-C3:0) [periplasm] → H+ [cytosol] + Propionate (n-C3:0) [cytosol] | several | - | - | -
L-proline reversible transport via proton symport (periplasm) | H+ [periplasm] + L-Proline [periplasm] ⇌ H+ [cytosol] + L-Proline [cytosol] | several | - | WP_010252135.1 | -
D-ribose transport via ABC system (periplasm) | ATP [cytosol] + H2O [cytosol] + D-Ribose [periplasm] → ADP [cytosol] + H+ [cytosol] + Phosphate [cytosol] + D-Ribose [cytosol] | several | 3.6.3.17 | WP_010244128.1 | -
Urea transport via facilitate diffusion (periplasm) | Urea [periplasm] ⇌ Urea [cytosol] | several | - | - | -
D-xylose transport via ABC system (periplasm) | ATP [cytosol] + H2O [cytosol] + D-Xylose [periplasm] → ADP [cytosol] + H+ [cytosol] + Phosphate [cytosol] + D-Xylose [cytosol] | several | - | WP_010244126.1 and WP_010244128.1 and WP_010248530.1 | -
Arsenate reversible transport via symport (periplasm) | H+ [periplasm] + Arsenate [periplasm] ⇌ Arsenate [cytosol] + H+ [cytosol] | several | - | WP_010244204.1 | -
Arsenate transporter via sodium antiport (periplasm) | Arsenate [cytosol] + Sodium [periplasm] → Sodium [cytosol] + Arsenate [periplasm] | several | - | WP_010251855.1 | -
D-arabinose transport via ABC system (periplasm) | ATP [cytosol] + H2O [cytosol] + D Arabinose [periplasm] → ADP [cytosol] + H+ [cytosol] + Phosphate [cytosol] + D Arabinose [cytosol] | several | - | - | -
D-arabinose transport via proton antiport (periplasm) | H+ [periplasm] + D Arabinose [cytosol] → H+ [cytosol] + D Arabinose [periplasm] | several | - | WP_010245998.1 | -
Glutathione export via ABC system (cytoplasm to periplasm) | ATP [cytosol] + Reduced glutathione [cytosol] + H2O [cytosol] → ADP [cytosol] + H+ [cytosol] + Phosphate [cytosol] + Reduced glutathione [periplasm] | several | - | WP_010251063.1 | -
Reduced glutathione via ABC system (periplasm) | ATP [cytosol] + H2O [cytosol] + Reduced glutathione [periplasm] → ADP [cytosol] + Reduced glutathione [cytosol] + H+ [cytosol] + Phosphate [cytosol] | several | - | - | -

Subsystem: Transport, Inner Membrane